Path2Models BMID000000140305: One carbon pool by folate
Organism: Prochlorococcus marinus (strain MIT 9312)
15 reactions and 10 genes.
The model assigns no subsystems; reactions are grouped by the KEGG pathway of their KEGG reaction, so a group may be only a fragment of its pathway. Arrows are two-way because the pipeline did not curate directions.

1. 5,10-methylenetetrahydrofolate,NADPH:dUMP C-methyltransferase (MNXR16754_i), EC 2.1.1.148
   H(+) + (6R)-5,10-methylenetetrahydrofolate + dUMP + NADPH <=> dTMP + NADP(+) + (6S)-5,6,7,8-tetrahydrofolate  (intracellular)
   Genes: PMT9312_0245

2. 5,10-methylenetetrahydrofolate:NADP+ oxidoreductase (MNXR3642_i), EC 1.5.1.5
   (6R)-5,10-methylenetetrahydrofolate + NADP(+) <=> (6R)-5,10-methenyltetrahydrofolate + NADPH  (intracellular)
   Genes: PMT9312_1080

3. R04326 (MNXR15637_i), EC 2.1.2.2
   H2O + N(1)-(5-phospho-D-ribosyl)glycinamide(1-) + (6R)-5,10-methenyltetrahydrofolate <=> 2 H(+) + N(2)-formyl-N(1)-(5-phospho-D-ribosyl)glycinamide(2-) + (6S)-5,6,7,8-tetrahydrofolate  (intracellular)
   Genes: PMT9312_0909 or PMT9312_1014

4. 10-Formyltetrahydrofolate:5'-phosphoribosylglycinamide formyltransferase (MNXR2551_i), EC 2.1.2.2
   H(+) + N(2)-formyl-N(1)-(5-phospho-D-ribosyl)glycinamide(2-) + (6S)-5,6,7,8-tetrahydrofolate <=> 10-formyltetrahydrofolate(2-) + N(1)-(5-phospho-D-ribosyl)glycinamide(1-)  (intracellular)
   Genes: PMT9312_0909 or PMT9312_1014 or PMT9312_0268

5. 10-Formyltetrahydrofolate:5'-phosphoribosyl-5-amino-4-imidazolecarboxamide formyltransferase (MNXR588_i), EC 2.1.2.3
   10-formyltetrahydrofolate(2-) + 5-amino-1-(5-phospho-D-ribosyl)imidazole-4-carboxamide(2-) <=> 5-formamido-1-(5-phospho-D-ribosyl)imidazole-4-carboxamide(2-) + (6S)-5,6,7,8-tetrahydrofolate  (intracellular)
   Genes: PMT9312_0268 or PMT9312_0909 or PMT9312_1014

6. 5,10-Methylenetetrahydrofolate:glycine hydroxymethyltransferase (MNXR2619_i), EC 2.1.2.1
   (6R)-5,10-methylenetetrahydrofolate + H2O + glycine <=> L-serine + (6S)-5,6,7,8-tetrahydrofolate  (intracellular)
   Genes: PMT9312_0260 or PMT9312_1780

7. S-aminomethyldihydrolipoylprotein:(6S)-tetrahydrofolate aminomethyltransferase (ammonia-forming) (MNXR55550_i), EC 2.1.2.10
   NH4(+) + dihydrolipoylprotein + (6R)-5,10-methylenetetrahydrofolate <=> (6S)-5,6,7,8-tetrahydrofolate + S(8)-aminomethyldihydrolipoylprotein  (intracellular)
   Genes: PMT9312_1780 or PMT9312_0260

8. 5-Methyltetrahydrofolate:L-homocysteine S-methyltransferase (MNXR3495_i), EC 2.1.1.13, 2.1.1.14
   L-methionine zwitterion + (6S)-5,6,7,8-tetrahydrofolate <=> homocysteine zwitterion + 5-methyltetrahydrofolate(2-)  (intracellular)
   Genes: PMT9312_0923

9. 10-Formyltetrahydrofolate amidohydrolase (MNXR2317_i), EC 3.5.1.10
   H2O + 10-formyltetrahydrofolate(2-) <=> H(+) + formate + (6S)-5,6,7,8-tetrahydrofolate  (intracellular)
   Genes: PMT9312_1795

10. Formate:tetrahydrofolate ligase (ADP-forming) (MNXR2319_i), EC 3.5.4.9, 6.3.4.3
   ATP + formate + (6S)-5,6,7,8-tetrahydrofolate <=> 10-formyltetrahydrofolate(2-) + ADP + phosphate  (intracellular)
   Genes: PMT9312_0268 or PMT9312_0909 or PMT9312_1014

11. 5,10-Methenyltetrahydrofolate 5-hydrolase (decyclizing) (MNXR3641_i), EC 3.5.4.9, 6.3.4.3
   H2O + (6R)-5,10-methenyltetrahydrofolate <=> H(+) + 10-formyltetrahydrofolate(2-)  (intracellular)
   Genes: PMT9312_1080

12. 10-Formyltetrahydrofolate:L-methionyl-tRNA N-formyltransferase (MNXR55425_i), EC 2.1.2.9
   (6S)-5,6,7,8-tetrahydrofolate + N-formylmethionyl-tRNA(fMet) <=> 10-formyltetrahydrofolate(2-) + Met-tRNA(Met)  (intracellular)
   Genes: PMT9312_0959

13. 5,10-Methylenetetrahydrofolate:D-alanine 2-hydroxymethyltransferase (MNXR14750_i), EC 2.1.2.7
   D-alanine zwitterion + (6R)-5,10-methylenetetrahydrofolate + H2O <=> 2-methylserine zwitterion + (6S)-5,6,7,8-tetrahydrofolate  (intracellular)
   Genes: PMT9312_0260 or PMT9312_1780

14. S-Aminomethyldihydrolipoylprotein:(6S)-tetrahydrofolate aminomethyltransferase (ammonia-forming) (MNXR55428_i), EC 2.1.2.10
   H2O + (6R)-5,10-methenyltetrahydrofolate <=> H(+) + 5-Formyltetrahydrofolate  (intracellular)
   Genes: PMT9312_1780

15. 5,10-methylenetetrahydrofolate:NAD+ oxidoreductase (MNXR3643_i), EC 1.5.1.15, 1.5.1.5
   (6R)-5,10-methylenetetrahydrofolate + NAD(+) <=> NADH(2-) + (6R)-5,10-methenyltetrahydrofolate  (intracellular)
   Genes: PMT9312_1080

Genes: PMT9312_0909, PMT9312_1014, PMT9312_0268, PMT9312_0245, PMT9312_0260, PMT9312_1780, PMT9312_0923, PMT9312_1795, PMT9312_1080, PMT9312_0959